One subsystem of Path2Models BMID000000141228, a genome-scale metabolic model of Staphylococcus aureus (strain MSSA476): 15 reactions and 15 genes.
The model assigns no subsystems; reactions are grouped by the KEGG pathway of their KEGG reaction, so a group may be only a fragment of its pathway. Arrows are two-way because the pipeline did not curate directions.

1. D-fructose-1,6-bisphosphate D-glyceraldehyde-3-phosphate-lyase (glycerone-phosphate-forming), EC 4.1.2.13
   D-fructofuranose 1,6-bisphosphate(4-) <=> D-glyceraldehyde 3-phosphate + glycerone phosphate  (intracellular)
   Genes: SAS2028 or SAS2491

2. D-glyceraldehyde-3-phosphate:NAD+ oxidoreductase (phosphorylating), EC 1.2.1.12, 1.2.1.13, 1.2.1.59
   H(+) + NADH(2-) + 3-phosphonato-D-glyceroyl phosphate(4-) <=> D-glyceraldehyde 3-phosphate + NAD(+) + phosphate  (intracellular)
   Genes: SAS0738 or SAS1615

3. D-glyceraldehyde-3-phosphate aldose-ketose-isomerase, EC 5.3.1.1
   glycerone phosphate <=> D-glyceraldehyde 3-phosphate  (intracellular)
   Genes: SAS0740

4. Sedoheptulose-7-phosphate:D-glyceraldehyde-3-phosphate glycolaldehyde transferase, EC 2.2.1.1
   sedoheptulose 7-phosphate(2-) + D-glyceraldehyde 3-phosphate <=> D-xylulose 5-phosphate(2-) + D-ribose 5-phosphate  (intracellular)
   Genes: SAS1282

5. D-ribose-5-phosphate aldose-ketose-isomerase, EC 5.3.1.20, 5.3.1.6
   D-ribulose 5-phosphate(2-) <=> D-ribose 5-phosphate  (intracellular)
   Genes: SAS2228

6. D-Ribulose-5-phosphate 3-epimerase, EC 5.1.3.1
   D-xylulose 5-phosphate(2-) <=> D-ribulose 5-phosphate(2-)  (intracellular)
   Genes: SAS1156

7. D-Fructose 6-phosphate:D-glyceraldehyde-3-phosphate glycolaldehyde transferase, EC 2.2.1.1
   D-xylulose 5-phosphate(2-) + D-erythrose 4-phosphate(2-) <=> D-glyceraldehyde 3-phosphate + beta-D-fructofuranose 6-phosphate(2-)  (intracellular)
   Genes: SAS1282

8. D-glyceraldehyde-3-phosphate:NADP+ oxidoreductase (phosphorylating), EC 1.2.1.13, 1.2.1.59
   H(+) + 3-phosphonato-D-glyceroyl phosphate(4-) + NADPH <=> NADP(+) + D-glyceraldehyde 3-phosphate + phosphate  (intracellular)
   Genes: SAS0738 or SAS1615

9. D-Fructose-1,6-bisphosphate 1-phosphohydrolase, EC 3.1.3.11
   H2O + D-fructofuranose 1,6-bisphosphate(4-) <=> beta-D-fructofuranose 6-phosphate(2-) + phosphate  (intracellular)
   Genes: SAS2401 or SAS1626

10. (S)-malate:NAD+ oxidoreductase (decarboxylating), EC 1.1.1.38, 1.1.1.39, 1.1.1.40, 4.1.1.3
   NAD(+) + (S)-malate <=> NADH(2-) + CO(2) + pyruvate  (intracellular)
   Genes: SAS1629

11. ATP:oxaloacetate carboxy-lyase (transphosphorylating;phosphoenolpyruvate-forming), EC 4.1.1.49
   CO(2) + ADP + phosphoenolpyruvate <=> ATP + oxaloacetate  (intracellular)
   Genes: SAS1712

12. phosphate:oxaloacetate carboxy-lyase (adding phosphate;phosphoenolpyruvate-forming), EC 4.1.1.31
   H(+) + oxaloacetate + phosphate <=> CO(2) + H2O + phosphoenolpyruvate  (intracellular)
   Genes: SAS1712

13. L-Alanine:2-oxoglutarate aminotransferase, EC 2.6.1.2
   pyruvate + L-glutamate <=> 2-oxoglutarate + L-alanine zwitterion  (intracellular)
   Genes: SAS1382 or SAS1636

14. Sedoheptulose 1,7-bisphosphate D-glyceraldehyde-3-phosphate-lyase, EC 4.1.2.-, 4.1.2.13
   D-erythrose 4-phosphate(2-) + glycerone phosphate <=> sedoheptulose 1,7-bisphosphate(4-)  (intracellular)
   Genes: SAS2028 or SAS2491

15. ATP:3-phospho-D-glycerate 1-phosphotransferase, EC 2.7.2.3
   3-phosphonato-D-glyceroyl phosphate(4-) + ADP <=> 3-phospho-D-glycerate + ATP  (intracellular)
   Genes: SAS0739

Genes: SAS2028, SAS2491, SAS0738, SAS1615, SAS0740, SAS2401, SAS1626, SAS0739, SAS1712, SAS1282, SAS2228, SAS1156, SAS1629, SAS1382, SAS1636

Subsystem: Carbon fixation in photosynthetic organisms